Pathway: Metabolic pathways - Mycobacterium tuberculosis variant bovis BCG Korea 1168P (part 3 of 8)
KEGG pathway mbk01100
Organism: Mycobacterium tuberculosis variant bovis BCG Korea 1168P (Prokaryotes > Bacteria > Actinomycetota > Mycobacterium)
Genes are placed on KEGG's reference pathway by orthology. The organism may not use every step.
Only part of this genome's gene assignments is listed here.

UDP-MurNAc biosynthesis, Fru-6P => UDP-MurNAc (module M00995, complete in this genome):
(1) D-Fructose 6-phosphate <=> D-Glucosamine 6-phosphate. L-Glutamine + D-Fructose 6-phosphate <=> L-Glutamate + D-Glucosamine 6-phosphate (R00768, EC 2.6.1.16). Catalysed by glutamine---fructose-6-phosphate transaminase (isomerizing): K60_035730.
(2) D-Glucosamine 6-phosphate <=> alpha-D-Glucosamine 1-phosphate. alpha-D-Glucosamine 1-phosphate <=> D-Glucosamine 6-phosphate (R02060, EC 5.4.2.10). Catalysed by phosphoglucosamine mutase: K60_035780.
(3) alpha-D-Glucosamine 1-phosphate <=> N-Acetyl-alpha-D-glucosamine 1-phosphate. Acetyl-CoA + alpha-D-Glucosamine 1-phosphate <=> CoA + N-Acetyl-alpha-D-glucosamine 1-phosphate (R05332, EC 2.3.1.157). Catalysed by bifunctional UDP-N-acetylglucosamine pyrophosphorylase / glucosamine-1-phosphate N-acetyltransferase: K60_010900.
(4) N-Acetyl-alpha-D-glucosamine 1-phosphate <=> UDP-N-acetyl-alpha-D-glucosamine. UTP + N-Acetyl-alpha-D-glucosamine 1-phosphate <=> Diphosphate + UDP-N-acetyl-alpha-D-glucosamine (R00416, EC 2.7.7.23). Catalysed by bifunctional UDP-N-acetylglucosamine pyrophosphorylase / glucosamine-1-phosphate N-acetyltransferase: K60_010900.
(5) UDP-N-acetyl-alpha-D-glucosamine <=> UDP-N-acetyl-3-(1-carboxyvinyl)-D-glucosamine. Phosphoenolpyruvate + UDP-N-acetyl-alpha-D-glucosamine <=> UDP-N-acetyl-3-(1-carboxyvinyl)-D-glucosamine + Orthophosphate (R00660, EC 2.5.1.7). Catalysed by UDP-N-acetylglucosamine 1-carboxyvinyltransferase: K60_014120.
(6) UDP-N-acetyl-3-(1-carboxyvinyl)-D-glucosamine <=> UDP-N-acetylmuramate. UDP-N-acetylmuramate + NAD+ <=> UDP-N-acetyl-3-(1-carboxyvinyl)-D-glucosamine + NADH + H+ (R03191, EC 1.3.1.98). Catalysed by UDP-N-acetylmuramate dehydrogenase: K60_005090. Alternatively: UDP-N-acetylmuramate + NADP+ <=> UDP-N-acetyl-3-(1-carboxyvinyl)-D-glucosamine + NADPH + H+ (R03192, EC 1.3.1.98). Catalysed by UDP-N-acetylmuramate dehydrogenase: K60_005090.

Glyoxylate cycle (module M00012, complete in this genome):
(1) Acetyl-CoA + Oxaloacetate <=> Citrate. Reaction R00351 (K60_009500, K60_009570, K60_012170), as in step 1 of module M00009.
(2) Citrate <=> cis-Aconitate. Reaction R01325 (K60_015820), as in step 2 of module M00009.
(3) cis-Aconitate <=> Isocitrate. Reaction R01900 (K60_015820), as in step 2 of module M00009.
(4) Isocitrate <=> Glyoxylate. Isocitrate <=> Succinate + Glyoxylate (R00479, EC 4.1.3.1). Catalysed by isocitrate/methylisocitrate lyase: K60_004930, K60_020080.
(5) Acetyl-CoA + Glyoxylate <=> (S)-Malate. (S)-Malate + CoA <=> Acetyl-CoA + H2O + Glyoxylate (R00472, EC 2.3.3.9). Catalysed by malate synthase: K60_019230.
(6) (S)-Malate <=> Oxaloacetate. Reaction R00342 (K60_013310), as in step 10 of module M00009.

Ornithine-ammonia cycle (module M00978, complete in this genome):
(1) Ammonia <=> L-Glutamine. ATP + L-Glutamate + Ammonia <=> ADP + Orthophosphate + L-Glutamine (R00253, EC 6.3.1.2). Catalysed by glutamine synthetase: K60_019670, K60_023030, K60_023050, K60_029610.
(2) L-Glutamine <=> Carbamoyl phosphate. 2 ATP + L-Glutamine + HCO3- + H2O <=> 2 ADP + Orthophosphate + L-Glutamate + Carbamoyl phosphate (R00575, EC 6.3.5.5). Catalysed by carbamoyl-phosphate synthase large subunit: K60_014860; carbamoyl-phosphate synthase small subunit: K60_014850.
(3) Carbamoyl phosphate <=> L-Citrulline. Carbamoyl phosphate + L-Ornithine <=> Orthophosphate + L-Citrulline (R01398, EC 2.1.3.3). Catalysed by ornithine carbamoyltransferase: K60_017410.
(4) L-Citrulline <=> N-(L-Arginino)succinate. ATP + L-Citrulline + L-Aspartate <=> AMP + Diphosphate + N-(L-Arginino)succinate (R01954, EC 6.3.4.5). Catalysed by argininosuccinate synthase: K60_017430.
(5) N-(L-Arginino)succinate <=> L-Arginine. N-(L-Arginino)succinate <=> Fumarate + L-Arginine (R01086, EC 4.3.2.1). Catalysed by argininosuccinate lyase: K60_017440.
(6) L-Arginine <=> CO2 + Ammonia. L-Arginine + 2 H2O <=> L-Ornithine + CO2 + 2 Ammonia (R13308, EC 3.5.3.27). Catalysed by arginine dihydrolase: K60_024140.

Ornithine biosynthesis, glutamate => ornithine (module M00028, complete in this genome):
(1) L-Glutamate <=> N-Acetyl-L-glutamate. Acetyl-CoA + L-Glutamate <=> CoA + N-Acetyl-L-glutamate (R00259, EC 2.3.1.1). Catalysed by amino-acid N-acetyltransferase: K60_028420; glutamate N-acetyltransferase / amino-acid N-acetyltransferase: K60_017380; N-acetylglutamate synthase: K60_004520.
(2) N-Acetyl-L-glutamate <=> N-Acetyl-L-glutamate 5-phosphate. ATP + N-Acetyl-L-glutamate <=> ADP + N-Acetyl-L-glutamate 5-phosphate (R02649, EC 2.7.2.8). Catalysed by acetylglutamate kinase: K60_017390.
(3) N-Acetyl-L-glutamate 5-phosphate <=> N-Acetyl-L-glutamate 5-semialdehyde. N-Acetyl-L-glutamate 5-semialdehyde + Orthophosphate + NADP+ <=> N-Acetyl-L-glutamate 5-phosphate + NADPH + H+ (R03443, EC 1.2.1.38). Catalysed by N-acetyl-gamma-glutamyl-phosphate reductase: K60_017370.
(4) N-Acetyl-L-glutamate 5-semialdehyde <=> N-Acetylornithine. N-Acetylornithine + 2-Oxoglutarate <=> N-Acetyl-L-glutamate 5-semialdehyde + L-Glutamate (R02283, EC 2.6.1.11). Catalysed by acetylornithine/N-succinyldiaminopimelate aminotransferase: K60_017400.
(5) N-Acetylornithine <=> L-Ornithine. N-Acetylornithine + L-Glutamate <=> L-Ornithine + N-Acetyl-L-glutamate (R02282, EC 2.3.1.35). Catalysed by glutamate N-acetyltransferase / amino-acid N-acetyltransferase: K60_017380.

Guanine ribonucleotide biosynthesis, IMP => GDP,GTP (module M00050, complete in this genome):
(1) IMP <=> Xanthosine 5'-phosphate. IMP + NAD+ + H2O <=> Xanthosine 5'-phosphate + NADH + H+ (R01130, EC 1.1.1.205). Catalysed by IMP dehydrogenase: K60_035480, K60_035490.
(2) Xanthosine 5'-phosphate <=> GMP. ATP + Xanthosine 5'-phosphate + Ammonia <=> AMP + Diphosphate + GMP (R01230, EC 6.3.5.2). Catalysed by GMP synthase (glutamine-hydrolysing): K60_035340. Alternatively: ATP + Xanthosine 5'-phosphate + L-Glutamine + H2O <=> AMP + Diphosphate + GMP + L-Glutamate (R01231, EC 6.3.5.2). Catalysed by GMP synthase (glutamine-hydrolysing): K60_035340.
(3) GMP <=> GDP. ATP + GMP <=> ADP + GDP (R00332, EC 2.7.4.8). Catalysed by guanylate kinase: K60_014920.
(4) GDP <=> GTP. ATP + GDP <=> ADP + GTP (R00330, EC 2.7.4.6). Catalysed by nucleoside-diphosphate kinase: K60_025410.

Pyrimidine ribonucleotide biosynthesis, UMP => UDP/UTP,CDP/CTP (module M00052, complete in this genome):
(1) UMP <=> UDP. ATP + UMP <=> ADP + UDP (R00158, EC 2.7.4.22). Catalysed by uridylate kinase: K60_029850.
(2) UDP <=> UTP. ATP + UDP <=> ADP + UTP (R00156, EC 2.7.4.6). Catalysed by nucleoside-diphosphate kinase: K60_025410.
(3) UTP <=> CTP. ATP + UTP + Ammonia <=> ADP + Orthophosphate + CTP (R00571, EC 6.3.4.2). Catalysed by CTP synthase: K60_017840. Alternatively: ATP + UTP + L-Glutamine + H2O <=> ADP + Orthophosphate + CTP + L-Glutamate (R00573, EC 6.3.4.2). Catalysed by CTP synthase: K60_017840.
(4) CTP <=> CDP. ATP + CDP <=> ADP + CTP (R00570, EC 2.7.4.6). Catalysed by nucleoside-diphosphate kinase: K60_025410.

NAD biosynthesis, aspartate => quinolinate => NAD (module M00115, complete in this genome):
(1) L-Aspartate <=> Iminoaspartate. L-Aspartate + Oxygen <=> Iminoaspartate + Hydrogen peroxide (R00481, EC 1.4.3.16). Catalysed by L-aspartate oxidase: K60_016780.
(2) Iminoaspartate <=> Quinolinate. Quinolinate + 2 H2O + Orthophosphate <=> Iminoaspartate + Glycerone phosphate (R04292, EC 2.5.1.72). Catalysed by quinolinate synthase: K60_016770.
(3) Quinolinate <=> Nicotinate D-ribonucleotide. Nicotinate D-ribonucleotide + Diphosphate + CO2 <=> Quinolinate + 5-Phospho-alpha-D-ribose 1-diphosphate (R03348, EC 2.4.2.19). Catalysed by nicotinate-nucleotide pyrophosphorylase (carboxylating): K60_016790.
(4) Nicotinate D-ribonucleotide <=> Deamino-NAD+. ATP + Nicotinate D-ribonucleotide <=> Diphosphate + Deamino-NAD+ (R03005, EC 2.7.7.1, 2.7.7.18). Catalysed by nicotinate-nucleotide adenylyltransferase: K60_025120; HTH-type transcriptional regulator, transcriptional repressor of NAD biosynthesis genes: K60_002330.
(5) Deamino-NAD+ <=> NAD+. ATP + Deamino-NAD+ + L-Glutamine + H2O <=> AMP + Diphosphate + NAD+ + L-Glutamate (R00257, EC 6.3.5.1). Catalysed by NAD+ synthase (glutamine-hydrolysing): K60_025340.

Pantothenate biosynthesis, valine/L-aspartate => pantothenate (module M00119, complete in this genome):
(1) L-Valine <=> 3-Methyl-2-oxobutanoic acid. Reaction R01214 (K60_022920), as in step 5 of module M00019.
(2) 3-Methyl-2-oxobutanoic acid <=> 2-Dehydropantoate. 5,10-Methylenetetrahydrofolate + 3-Methyl-2-oxobutanoic acid + H2O <=> Tetrahydrofolate + 2-Dehydropantoate (R01226, EC 2.1.2.11). Catalysed by 3-methyl-2-oxobutanoate hydroxymethyltransferase: K60_023090.
(3) 2-Dehydropantoate <=> (R)-Pantoate. (R)-Pantoate + NADP+ <=> 2-Dehydropantoate + NADPH + H+ (R02472, EC 1.1.1.169). Catalysed by 2-dehydropantoate 2-reductase: K60_026750.
(4) New starting compound: L-Aspartate <=> beta-Alanine. L-Aspartate <=> beta-Alanine + CO2 (R00489, EC 4.1.1.11, 4.1.1.15). Catalysed by aspartate 1-decarboxylase: K60_037390; glutamate decarboxylase: K60_035680.
(5) (R)-Pantoate + beta-Alanine <=> Pantothenate. ATP + (R)-Pantoate + beta-Alanine <=> AMP + Diphosphate + Pantothenate (R02473, EC 6.3.2.1). Catalysed by pantoate--beta-alanine ligase: K60_037400.

Coenzyme A biosynthesis, pantothenate => CoA (module M00120, complete in this genome):
(1) Pantothenate <=> D-4'-Phosphopantothenate. ATP + Pantothenate <=> ADP + D-4'-Phosphopantothenate (R03018, EC 2.7.1.33). Catalysed by type I pantothenate kinase: K60_011770; type III pantothenate kinase: K60_037380.
(2) D-4'-Phosphopantothenate <=> (R)-4'-Phosphopantothenoyl-L-cysteine. CTP + D-4'-Phosphopantothenate + L-Cysteine <=> CMP + Diphosphate + (R)-4'-Phosphopantothenoyl-L-cysteine (R04231, EC 6.3.2.5). Catalysed by phosphopantothenoylcysteine decarboxylase / phosphopantothenate---cysteine ligase: K60_014940.
(3) (R)-4'-Phosphopantothenoyl-L-cysteine <=> Pantetheine 4'-phosphate. (R)-4'-Phosphopantothenoyl-L-cysteine <=> Pantetheine 4'-phosphate + CO2 (R03269, EC 4.1.1.36). Catalysed by phosphopantothenoylcysteine decarboxylase / phosphopantothenate---cysteine ligase: K60_014940.
(4) Pantetheine 4'-phosphate <=> Dephospho-CoA. ATP + Pantetheine 4'-phosphate <=> Diphosphate + Dephospho-CoA (R03035, EC 2.7.7.3). Catalysed by pantetheine-phosphate adenylyltransferase: K60_030740.
(5) Dephospho-CoA <=> CoA. ATP + Dephospho-CoA <=> ADP + CoA (R00130, EC 2.7.1.24). Catalysed by dephospho-CoA kinase: K60_017140.

Biotin biosynthesis, pimeloyl-ACP/CoA => biotin (module M00123, complete in this genome):
(1) Pimeloyl-[acyl-carrier protein] <=> 8-Amino-7-oxononanoate. Pimeloyl-[acyl-carrier protein] + L-Alanine <=> 8-Amino-7-oxononanoate + Acyl-carrier protein + CO2 (R10124, EC 2.3.1.47). Catalysed by 8-amino-7-oxononanoate synthase: K60_000360, K60_016680.
(2) New starting compound: Pimeloyl-CoA <=> 8-Amino-7-oxononanoate. Pimeloyl-CoA + L-Alanine <=> 8-Amino-7-oxononanoate + CoA + CO2 (R03210, EC 2.3.1.47). Catalysed by 8-amino-7-oxononanoate synthase: K60_000360, K60_016680.
(3) 8-Amino-7-oxononanoate <=> 7,8-Diaminononanoate. S-Adenosyl-L-methionine + 8-Amino-7-oxononanoate <=> S-Adenosyl-4-methylthio-2-oxobutanoate + 7,8-Diaminononanoate (R03231, EC 2.6.1.62). Catalysed by adenosylmethionine---8-amino-7-oxononanoate aminotransferase: K60_016670.
(4) 7,8-Diaminononanoate <=> Dethiobiotin. ATP + 7,8-Diaminononanoate + CO2 <=> ADP + Orthophosphate + Dethiobiotin (R03182, EC 6.3.3.3). Catalysed by dethiobiotin synthetase: K60_016690.
(5) Dethiobiotin <=> Biotin. Dethiobiotin + Sulfur donor + 2 S-Adenosyl-L-methionine + 2 e- + 2 H+ <=> Biotin + 2 L-Methionine + 2 5'-Deoxyadenosine (R01078, EC 2.8.1.6). Catalysed by biotin synthase: K60_016730.

Ergothioneine biosynthesis, bacteria, histidine => ergothioneine (module M01062, complete in this genome):
(1) L-Glutamate + L-Cysteine <=> gamma-L-Glutamyl-L-cysteine. ATP + L-Glutamate + L-Cysteine <=> ADP + Orthophosphate + gamma-L-Glutamyl-L-cysteine (R00894, EC 6.3.2.2). Catalysed by glutamate---cysteine ligase: K60_038430; glutamate---cysteine ligase / carboxylate-amine ligase: K60_004570.
(2) New starting compound: L-Histidine <=> Hercynine. L-Histidine + 3 S-Adenosyl-L-methionine + H+ <=> Hercynine + 3 S-Adenosyl-L-homocysteine (R01169, EC 2.1.1.44). Catalysed by L-histidine Nalpha-methyltransferase: K60_038400.
(3) gamma-L-Glutamyl-L-cysteine + Hercynine <=> gamma-L-Glutamyl-S-(hercyn-2-yl)-L-cysteine S-oxide. Hercynine + gamma-L-Glutamyl-L-cysteine + Oxygen <=> gamma-L-Glutamyl-S-(hercyn-2-yl)-L-cysteine S-oxide + H2O (R11013, EC 1.14.99.50). Catalysed by gamma-glutamyl hercynylcysteine S-oxide synthase: K60_038420.
(4) gamma-L-Glutamyl-S-(hercyn-2-yl)-L-cysteine S-oxide <=> S-(Hercyn-2-yl)-L-cysteine S-oxide. gamma-L-Glutamyl-S-(hercyn-2-yl)-L-cysteine S-oxide + H2O <=> S-(Hercyn-2-yl)-L-cysteine S-oxide + L-Glutamate (R11021, EC 3.5.1.118). Catalysed by gamma-glutamyl hercynylcysteine S-oxide hydrolase: K60_038410.
(5) S-(Hercyn-2-yl)-L-cysteine S-oxide <=> Ergothioneine. S-(Hercyn-2-yl)-L-cysteine S-oxide + Reduced acceptor <=> Ergothioneine + Pyruvate + Ammonia + Acceptor (R11023, EC 4.4.1.36). Catalysed by hercynylcysteine S-oxide lyase: K60_038390.

Galactofuranan biosynthesis, decaprenyl phosphate + UDP-GlcNAc (+ dTDP-Rha/UDP-Galf) => GL-5 (module M00888, complete in this genome):
(1) Decaprenol phosphate + UDP-N-acetyl-D-glucosamine <=> GlcNAc-pyrophosphoryldecaprenol. UDP-N-acetyl-D-glucosamine + Decaprenol phosphate <=> UMP + GlcNAc-pyrophosphoryldecaprenol (R12075, EC 2.7.8.35). Catalysed by UDP-GlcNAc:undecaprenyl-phosphate/decaprenyl-phosphate GlcNAc-1-phosphate transferase: K60_013980.
(2) GlcNAc-pyrophosphoryldecaprenol + dTDP-L-rhamnose <=> Rhamnosyl-N-acetyl-glucosaminyl-decaprenyl diphosphate. dTDP-L-rhamnose + GlcNAc-pyrophosphoryldecaprenol <=> dTDP + Rhamnosyl-N-acetyl-glucosaminyl-decaprenyl diphosphate (R12077, EC 2.4.1.289). Catalysed by N-acetylglucosaminyl-diphospho-decaprenol L-rhamnosyltransferase: K60_033950.
(3) Rhamnosyl-N-acetyl-glucosaminyl-decaprenyl diphosphate + UDP-alpha-D-galactofuranose <=> Glycolipid 3. UDP-alpha-D-galactofuranose + Rhamnosyl-N-acetyl-glucosaminyl-decaprenyl diphosphate <=> UDP + Glycolipid 3 (R12078, EC 2.4.1.287). Catalysed by rhamnopyranosyl-N-acetylglucosaminyl-diphospho-decaprenol beta-1,3/1,4-galactofuranosyltransferase: K60_039240.
(4) Glycolipid 3 <=> Glycolipid 4. UDP-alpha-D-galactofuranose + Glycolipid 3 <=> UDP + Glycolipid 4 (R12079, EC 2.4.1.287). Catalysed by rhamnopyranosyl-N-acetylglucosaminyl-diphospho-decaprenol beta-1,3/1,4-galactofuranosyltransferase: K60_039240.
(5) Glycolipid 4 <=> Glycolipid 5. UDP-alpha-D-galactofuranose + Glycolipid 4 <=> UDP + Glycolipid 5 (R12080, EC 2.4.1.288). Catalysed by galactofuranosylgalactofuranosylrhamnosyl-N-acetylglucosaminyl-diphospho-decaprenol beta-1,5/1,6-galactofuranosyltransferase: K60_039500.

GABA (gamma-Aminobutyrate) shunt (module M00027, complete in this genome):
(1) L-Glutamate <=> 4-Aminobutanoate. L-Glutamate <=> 4-Aminobutanoate + CO2 (R00261, EC 4.1.1.15). Catalysed by glutamate decarboxylase: K60_035680.
(2) 4-Aminobutanoate <=> Succinate semialdehyde. 4-Aminobutanoate + 2-Oxoglutarate <=> Succinate semialdehyde + L-Glutamate (R01648, EC 2.6.1.19). Catalysed by 4-aminobutyrate aminotransferase / (S)-3-amino-2-methylpropionate transaminase / 5-aminovalerate transaminase: K60_026920.
(3) Succinate semialdehyde <=> Succinate. Succinate semialdehyde + NAD+ + H2O <=> Succinate + NADH + H+ (R00713, EC 1.2.1.16). Catalysed by succinate-semialdehyde dehydrogenase / glutarate-semialdehyde dehydrogenase: K60_002550, K60_018190. Alternatively: Succinate semialdehyde + NADP+ + H2O <=> Succinate + NADPH + H+ (R00714, EC 1.2.1.16, 1.2.1.79). Catalysed by succinate-semialdehyde dehydrogenase / glutarate-semialdehyde dehydrogenase: K60_002550, K60_018190.

Adenine ribonucleotide biosynthesis, IMP => ADP,ATP (module M00049, complete in this genome):
(1) IMP <=> N6-(1,2-Dicarboxyethyl)-AMP. GTP + IMP + L-Aspartate <=> GDP + Orthophosphate + N6-(1,2-Dicarboxyethyl)-AMP (R01135, EC 6.3.4.4). Catalysed by adenylosuccinate synthase: K60_003770.
(2) N6-(1,2-Dicarboxyethyl)-AMP <=> AMP. N6-(1,2-Dicarboxyethyl)-AMP <=> Fumarate + AMP (R01083, EC 4.3.2.2). Catalysed by adenylosuccinate lyase: K60_008300.
(3) AMP <=> ADP. ATP + AMP <=> 2 ADP (R00127, EC 2.7.4.3). Catalysed by adenylate kinase: K60_007810.
(4) ADP <=> ATP. ATP + NDP <=> ADP + Nucleoside triphosphate (R00331, EC 2.7.4.6). Catalysed by nucleoside-diphosphate kinase: K60_025410.

Assimilatory sulfate reduction, sulfate => H2S (module M00176, complete in this genome):
(1) Sulfate <=> Adenylyl sulfate. ATP + Sulfate <=> Diphosphate + Adenylyl sulfate (R00529, EC 2.7.7.4). Catalysed by bifunctional enzyme CysN/CysC: K60_013790; sulfate adenylyltransferase subunit 2: K60_013780.
(2) Adenylyl sulfate <=> 3'-Phosphoadenylyl sulfate. ATP + Adenylyl sulfate <=> ADP + 3'-Phosphoadenylyl sulfate (R00509, EC 2.7.1.25). Catalysed by bifunctional enzyme CysN/CysC: K60_013790.
(3) 3'-Phosphoadenylyl sulfate <=> Sulfite. Thioredoxin + 3'-Phosphoadenylyl sulfate <=> Thioredoxin disulfide + Sulfite + Adenosine 3',5'-bisphosphate (R02021, EC 1.8.4.8). Catalysed by phosphoadenosine phosphosulfate reductase: K60_024790.
(4) Sulfite <=> Hydrogen sulfide. Hydrogen sulfide + 6 Oxidized ferredoxin + 3 H2O <=> Sulfite + 6 Reduced ferredoxin + 6 H+ (R00859, EC 1.8.7.1). Catalysed by sulfite reductase (ferredoxin): K60_024780.

UDP-Glc biosynthesis, Glc => UDP-Glc (module M00549, complete in this genome):
(1) alpha-D-Glucose <=> alpha-D-Glucose 6-phosphate. Reaction R01786 (K60_006920), as in step 1 of module M00001. Alternatively: Reaction R02189 (K60_027940), as in step 1 of module M00001.
(2) alpha-D-Glucose 6-phosphate <=> D-Glucose 1-phosphate. D-Glucose 1-phosphate <=> alpha-D-Glucose 6-phosphate (R00959, EC 5.4.2.2). Catalysed by phosphoglucomutase: K60_031840.
(3) D-Glucose 1-phosphate <=> UDP-glucose. UTP + D-Glucose 1-phosphate <=> Diphosphate + UDP-glucose (R00289, EC 2.7.7.9). Catalysed by UTP--glucose-1-phosphate uridylyltransferase: K60_010630.

Glycine cleavage system (module M00621, complete in this genome):
(1) Glycine + Lipoylprotein <=> [Protein]-S8-aminomethyldihydrolipoyllysine + CO2 (R03425, EC 1.4.4.2). Catalysed by glycine cleavage system P protein (glycine dehydrogenase): K60_019180.
(2) [Protein]-S8-aminomethyldihydrolipoyllysine + Tetrahydrofolate <=> Dihydrolipoylprotein + 5,10-Methylenetetrahydrofolate + Ammonia (R04125, EC 2.1.2.10). Catalysed by glycine cleavage system T protein (aminomethyltransferase): K60_022930.
(3) Dihydrolipoylprotein <=> Lipoylprotein. Dihydrolipoylprotein + NAD+ <=> Lipoylprotein + NADH + H+ (R03815, EC 1.8.1.4). Catalysed by dihydrolipoyl dehydrogenase: K60_004880.
(4) From the substrate of step 2: Glycine + Tetrahydrofolate <=> Ammonia + 5,10-Methylenetetrahydrofolate. Glycine + Tetrahydrofolate + NAD+ <=> 5,10-Methylenetetrahydrofolate + Ammonia + CO2 + NADH + H+ (R01221, EC 1.4.1.27). Catalysed by glycine cleavage system P protein (glycine dehydrogenase): K60_019180; dihydrolipoyl dehydrogenase: K60_004880; glycine cleavage system T protein (aminomethyltransferase): K60_022930; glycine cleavage system H protein: K60_019120.

Leucine biosynthesis, 2-oxoisovalerate => 2-oxoisocaproate (module M00432, complete in this genome):
(1) 3-Methyl-2-oxobutanoic acid + Acetyl-CoA <=> alpha-Isopropylmalate. alpha-Isopropylmalate + CoA <=> Acetyl-CoA + 3-Methyl-2-oxobutanoic acid + H2O (R01213, EC 2.3.3.13). Catalysed by 2-isopropylmalate synthase: K60_038500.
(2) alpha-Isopropylmalate => (2R,3S)-3-Isopropylmalate. alpha-Isopropylmalate <=> 2-Isopropylmaleate + H2O (R03968, EC 4.2.1.33). Catalysed by 3-isopropylmalate/(R)-2-methylmalate dehydratase large subunit: K60_030980; 3-isopropylmalate/(R)-2-methylmalate dehydratase small subunit: K60_030970. Then: (2R,3S)-3-Isopropylmalate <=> 2-Isopropylmaleate + H2O (R04001, EC 4.2.1.33). Catalysed by 3-isopropylmalate/(R)-2-methylmalate dehydratase large subunit: K60_030980; 3-isopropylmalate/(R)-2-methylmalate dehydratase small subunit: K60_030970.
(3) (2R,3S)-3-Isopropylmalate <=> 4-Methyl-2-oxopentanoate. (2R,3S)-3-Isopropylmalate + NAD+ <=> (2S)-2-Isopropyl-3-oxosuccinate + NADH + H+ (R04426, EC 1.1.1.85). Catalysed by 3-isopropylmalate dehydrogenase: K60_031050. Then: 4-Methyl-2-oxopentanoate + CO2 <=> (2S)-2-Isopropyl-3-oxosuccinate (R01652). Non-enzymatic.

dTDP-L-Rha biosynthesis, Glc-1P => dTDP-L-Rha (module M00793, complete in this genome):
(1) D-Glucose 1-phosphate <=> dTDP-glucose. dTTP + D-Glucose 1-phosphate <=> Diphosphate + dTDP-glucose (R02328, EC 2.7.7.24). Catalysed by glucose-1-phosphate thymidylyltransferase: K60_003540.
(2) dTDP-glucose <=> dTDP-4-oxo-6-deoxy-D-glucose. dTDP-glucose <=> dTDP-4-oxo-6-deoxy-D-glucose + H2O (R06513, EC 4.2.1.46). Catalysed by dTDP-glucose 4,6-dehydratase: K60_036000, K60_039260.
(3) dTDP-4-oxo-6-deoxy-D-glucose <=> dTDP-4-dehydro-beta-L-rhamnose (R06514, EC 5.1.3.13). Catalysed by dTDP-4-dehydrorhamnose 3,5-epimerase: K60_036010.
(4) dTDP-4-dehydro-beta-L-rhamnose <=> dTDP-L-rhamnose. dTDP-L-rhamnose + NADP+ <=> dTDP-4-dehydro-beta-L-rhamnose + NADPH + H+ (R02777, EC 1.1.1.133). Catalysed by dTDP-4-dehydrorhamnose reductase: K60_033960.

Glycogen biosynthesis, glucose-1P => glycogen/starch (module M00854, complete in this genome):
(1) D-Glucose 1-phosphate <=> UDP-glucose. Reaction R00289 (K60_010630), as in step 3 of module M00549.
(2) UDP-glucose <=> Amylose. UDP-glucose + Amylose <=> UDP + Amylose (R00292, EC 2.4.1.11). Catalysed by glycogen synthase: K60_031440.
(3) From the substrate of step 1: D-Glucose 1-phosphate <=> ADP-glucose. ATP + D-Glucose 1-phosphate <=> Diphosphate + ADP-glucose (R00948, EC 2.7.7.27). Catalysed by glucose-1-phosphate adenylyltransferase: K60_013030.
(4) ADP-glucose <=> Amylose. Reaction R02421.
(5) Amylose <=> Starch (R02110, EC 2.4.1.18). Catalysed by 1,4-alpha-glucan branching enzyme: K60_014250; 1,4-alpha-glucan branching enzyme: K60_031430.

Lipoic acid biosynthesis, plants and bacteria, octanoyl-ACP => dihydrolipoyl-E2/H (module M00881, complete in this genome):
(1) Octanoyl-[acp] <=> [Lipoyl-carrier protein E2]-N6-octanoyl-L-lysine. Octanoyl-[acp] + Lipoyl-carrier protein E2 <=> [Lipoyl-carrier protein E2]-N6-octanoyl-L-lysine + Acyl-carrier protein (R12427, EC 2.3.1.181). Catalysed by lipoyl(octanoyl) transferase: K60_022990.
(2) [Lipoyl-carrier protein E2]-N6-octanoyl-L-lysine <=> Enzyme N6-(dihydrolipoyl)lysine. [Lipoyl-carrier protein E2]-N6-octanoyl-L-lysine + [Fe-S] cluster scaffold protein carrying a [4Fe-4S]2+ cluster + 2 S-Adenosyl-L-methionine + 2 Reduced [2Fe-2S] ferredoxin + 8 H+ <=> Enzyme N6-(dihydrolipoyl)lysine + [Fe-S] cluster scaffold protein + 2 Hydrogen sulfide + 4 Fe2+ + 2 L-Methionine + 2 5'-Deoxyadenosine + 2 Oxidized [2Fe-2S] ferredoxin (R12423, EC 2.8.1.8). Catalysed by lipoyl synthase: K60_023000.
(3) From the substrate of step 1: Octanoyl-[acp] <=> [Glycine cleavage system H]-N6-octanoyl-L-lysine. Octanoyl-[acp] + Glycine cleavage system H <=> [Glycine cleavage system H]-N6-octanoyl-L-lysine + Acyl-carrier protein (R12428, EC 2.3.1.181). Catalysed by lipoyl(octanoyl) transferase: K60_022990.
(4) [Glycine cleavage system H]-N6-octanoyl-L-lysine <=> Dihydrolipoylprotein. [Glycine cleavage system H]-N6-octanoyl-L-lysine + [Fe-S] cluster scaffold protein carrying a [4Fe-4S]2+ cluster + 2 S-Adenosyl-L-methionine + 2 Reduced [2Fe-2S] ferredoxin + 8 H+ <=> Dihydrolipoylprotein + [Fe-S] cluster scaffold protein + 2 Hydrogen sulfide + 4 Fe2+ + 2 L-Methionine + 2 5'-Deoxyadenosine + 2 Oxidized [2Fe-2S] ferredoxin (R12424, EC 2.8.1.8). Catalysed by lipoyl synthase: K60_023000.

Proline metabolism (module M00972, complete in this genome):
(1) L-Ornithine <=> L-Glutamate 5-semialdehyde. L-Ornithine + 2-Oxoglutarate <=> L-Glutamate 5-semialdehyde + L-Glutamate (R00667, EC 2.6.1.13). Catalysed by ornithine--oxo-acid transaminase: K60_024130.
(2) L-Glutamate 5-semialdehyde <=> (S)-1-Pyrroline-5-carboxylate. L-Glutamate 5-semialdehyde <=> (S)-1-Pyrroline-5-carboxylate + H2O (R03314). Non-enzymatic.
(3) (S)-1-Pyrroline-5-carboxylate <=> L-Proline. L-Proline + NAD+ <=> (S)-1-Pyrroline-5-carboxylate + NADH + H+ (R01248, EC 1.5.1.2). Catalysed by pyrroline-5-carboxylate reductase: K60_005280. Alternatively: L-Proline + NADP+ <=> (S)-1-Pyrroline-5-carboxylate + NADPH + H+ (R01251, EC 1.5.1.2). Catalysed by pyrroline-5-carboxylate reductase: K60_005280.
(4) L-Proline <=> (S)-1-Pyrroline-5-carboxylate. L-Proline + Quinone <=> (S)-1-Pyrroline-5-carboxylate + Hydroquinone (R01253, EC 1.5.5.2). Catalysed by proline dehydrogenase: K60_012800.

Mycolic acid biosynthesis, meromycolic acid + alpha-carboxyacyl-CoA + trehalose => TMM => TDM/mAGP/GMM (module M00887, complete in this genome):
(1) Very-long-chain acyl-CoA <=> Very-long-chain alpha-carboxyacyl-CoA. ATP + Very-long-chain acyl-CoA + HCO3- <=> ADP + Orthophosphate + Very-long-chain alpha-carboxyacyl-CoA (R13256, EC 6.4.1.-). Catalysed by acetyl-CoA/propionyl-CoA/long-chain acyl-CoA carboxylase, biotin carboxylase, biotin carboxyl carrier protein: K60_034150; propionyl-CoA/long-chain acyl-CoA carboxylase carboxyl transferase subunit: K60_034100; acyl-CoA carboxylase epsilon subunit: K60_034110.
(2) New starting compound: Meromycolic acid <=> Meromycoloyl-[acp Pks13]. Reaction R13274.
(3) Meromycoloyl-[acp Pks13] + Very-long-chain alpha-carboxyacyl-CoA + alpha,alpha-Trehalose <=> Trehalose mycolic-beta-ketoester. Reaction R13275.
(4) Trehalose mycolic-beta-ketoester <=> Trehalose monomycolate. Reaction R13276.
(5) Trehalose monomycolate <=> Trehalose dimycolate. 2 Trehalose monomycolate <=> alpha,alpha-Trehalose + Trehalose dimycolate (R13277, EC 2.3.1.122). Catalysed by diacylglycerol O-acyltransferase / trehalose O-mycolyltransferase / mycolyltransferase Ag85: K60_001440, K60_019750, K60_039460.
(6) From the product of step 4: Trehalose monomycolate <=> mAGP. Trehalose monomycolate + AGP <=> alpha,alpha-Trehalose + mAGP (R13278, EC 2.3.1.-). Catalysed by diacylglycerol O-acyltransferase / trehalose O-mycolyltransferase / mycolyltransferase Ag85: K60_001440, K60_019750, K60_039460.
(7) From the product of step 4: Trehalose monomycolate + D-Glucose <=> Glucose monomycolate. Trehalose monomycolate + D-Glucose <=> alpha,alpha-Trehalose + Glucose monomycolate (R13280, EC 2.3.1.-). Catalysed by diacylglycerol O-acyltransferase / trehalose O-mycolyltransferase / mycolyltransferase Ag85: K60_001440, K60_019750, K60_039460.

Serine biosynthesis, glycerate-3P => serine (module M00020, complete in this genome):
(1) 3-Phospho-D-glycerate <=> 3-Phosphonooxypyruvate. 3-Phospho-D-glycerate + NAD+ <=> 3-Phosphonooxypyruvate + NADH + H+ (R01513, EC 1.1.1.95). Catalysed by D-3-phosphoglycerate dehydrogenase / 2-oxoglutarate reductase: K60_007760, K60_031060.
(2) 3-Phosphonooxypyruvate <=> O-Phospho-L-serine. O-Phospho-L-serine + 2-Oxoglutarate <=> 3-Phosphonooxypyruvate + L-Glutamate (R04173, EC 2.6.1.52). Catalysed by phosphoserine aminotransferase: K60_009430.
(3) O-Phospho-L-serine <=> L-Serine. O-Phospho-L-serine + H2O <=> L-Serine + Orthophosphate (R00582, EC 3.1.3.3). Catalysed by phosphoserine phosphatase: K60_031550.

C10-C20 isoprenoid biosynthesis, bacteria (module M00364, complete in this genome):
(1) Dimethylallyl diphosphate + Isopentenyl diphosphate <=> Geranyl diphosphate. Dimethylallyl diphosphate + Isopentenyl diphosphate <=> Diphosphate + Geranyl diphosphate (R01658, EC 2.5.1.1). Catalysed by geranylgeranyl diphosphate synthase, type I: K60_010590, K60_022540, K60_035200, K60_035360.
(2) Geranyl diphosphate + Isopentenyl diphosphate <=> trans,trans-Farnesyl diphosphate. Geranyl diphosphate + Isopentenyl diphosphate <=> Diphosphate + trans,trans-Farnesyl diphosphate (R02003, EC 2.5.1.10). Catalysed by geranylgeranyl diphosphate synthase, type I: K60_010590, K60_022540, K60_035200, K60_035360.
(3) trans,trans-Farnesyl diphosphate + Isopentenyl diphosphate <=> Geranylgeranyl diphosphate. trans,trans-Farnesyl diphosphate + Isopentenyl diphosphate <=> Diphosphate + Geranylgeranyl diphosphate (R02061, EC 2.5.1.29). Catalysed by geranylgeranyl diphosphate synthase, type I: K60_010590, K60_022540, K60_035200, K60_035360.

Proline biosynthesis, glutamate => proline (module M00015, complete in this genome):
(1) L-Glutamate <=> L-Glutamyl 5-phosphate. ATP + L-Glutamate <=> ADP + L-Glutamyl 5-phosphate (R00239, EC 2.7.2.11). Catalysed by glutamate 5-kinase: K60_025350.
(2) L-Glutamyl 5-phosphate <=> L-Glutamate 5-semialdehyde. L-Glutamate 5-semialdehyde + Orthophosphate + NADP+ <=> L-Glutamyl 5-phosphate + NADPH + H+ (R03313, EC 1.2.1.41). Catalysed by glutamate-5-semialdehyde dehydrogenase: K60_025190.
(3) L-Glutamate 5-semialdehyde <=> (S)-1-Pyrroline-5-carboxylate. L-Glutamate 5-semialdehyde <=> (S)-1-Pyrroline-5-carboxylate + H2O (R03314). Non-enzymatic.
(4) (S)-1-Pyrroline-5-carboxylate <=> L-Proline. Reaction R01251 (K60_005280), as in step 3 of module M00972.

Acylglycerol degradation (module M00098, complete in this genome):
(1) Triacylglycerol <=> 1,2-Diacyl-sn-glycerol. Triacylglycerol + H2O <=> 1,2-Diacyl-sn-glycerol + Fatty acid (R02250, EC 3.1.1.3). Catalysed by triacylglycerol lipase: K60_032140.
(2) 1,2-Diacyl-sn-glycerol <=> 1-Acylglycerol. 1,2-Diacyl-sn-glycerol + H2O <=> 1-Acylglycerol + Fatty acid (R02687, EC 3.1.1.3). Catalysed by triacylglycerol lipase: K60_032140.
(3) 1-Acylglycerol <=> Glycerol. 1-Acylglycerol + H2O <=> Glycerol + Fatty acid (R01351, EC 3.1.1.23). Catalysed by acylglycerol lipase: K60_002020.

Propanoyl-CoA metabolism, propanoyl-CoA => succinyl-CoA (module M00741, complete in this genome):
(1) Propanoyl-CoA <=> (S)-Methylmalonyl-CoA. ATP + Propanoyl-CoA + HCO3- <=> ADP + Orthophosphate + (S)-Methylmalonyl-CoA (R01859, EC 6.4.1.3). Catalysed by acetyl-CoA/propionyl-CoA/long-chain acyl-CoA carboxylase, biotin carboxylase, biotin carboxyl carrier protein: K60_034150; acetyl-CoA/propionyl-CoA carboxylase carboxyl transferase subunit: K60_023320; propionyl-CoA/long-chain acyl-CoA carboxylase carboxyl transferase subunit: K60_034100; acyl-CoA carboxylase epsilon subunit: K60_034110.
(2) (S)-Methylmalonyl-CoA <=> (R)-Methylmalonyl-CoA. (R)-Methylmalonyl-CoA <=> (S)-Methylmalonyl-CoA (R02765, EC 5.1.99.1). Catalysed by methylmalonyl-CoA/ethylmalonyl-CoA epimerase: K60_014210.
